One subsystem of Path2Models BMID000000142410, a genome-scale metabolic model of Corynebacterium glutamicum (strain ATCC 13032 / K051): 18 reactions and 15 genes.
The model assigns no subsystems; reactions are grouped by the KEGG pathway of their KEGG reaction, so a group may be only a fragment of its pathway. Arrows are two-way because the pipeline did not curate directions.

- D-fructofuranose 1,6-bisphosphate(4-) <=> D-glyceraldehyde 3-phosphate + glycerone phosphate in the intracellular. D-fructose-1,6-bisphosphate D-glyceraldehyde-3-phosphate-lyase (glycerone-phosphate-forming) (EC 4.1.2.13), encoded by WA5_2673. KEGG R01068, R01070.
- H(+) + NADH(2-) + 3-phosphonato-D-glyceroyl phosphate(4-) <=> D-glyceraldehyde 3-phosphate + NAD(+) + phosphate in the intracellular. D-glyceraldehyde-3-phosphate:NAD+ oxidoreductase (phosphorylating) (EC 1.2.1.12, 1.2.1.13, 1.2.1.59), encoded by WA5_0900 or WA5_1526. KEGG R01061.
- glycerone phosphate <=> D-glyceraldehyde 3-phosphate in the intracellular. D-glyceraldehyde-3-phosphate aldose-ketose-isomerase (EC 5.3.1.1), encoded by WA5_1524. KEGG R01015.
- sedoheptulose 7-phosphate(2-) + D-glyceraldehyde 3-phosphate <=> D-xylulose 5-phosphate(2-) + D-ribose 5-phosphate in the intracellular. Sedoheptulose-7-phosphate:D-glyceraldehyde-3-phosphate glycolaldehyde transferase (EC 2.2.1.1), encoded by WA5_1512. KEGG R01641.
- D-ribulose 5-phosphate(2-) <=> D-ribose 5-phosphate in the intracellular. D-ribose-5-phosphate aldose-ketose-isomerase (EC 5.3.1.20, 5.3.1.6), encoded by WA5_2337. KEGG R01056.
- D-xylulose 5-phosphate(2-) <=> D-ribulose 5-phosphate(2-) in the intracellular. D-Ribulose-5-phosphate 3-epimerase (EC 5.1.3.1), encoded by WA5_1536. KEGG R01529.
- D-xylulose 5-phosphate(2-) + D-erythrose 4-phosphate(2-) <=> D-glyceraldehyde 3-phosphate + beta-D-fructofuranose 6-phosphate(2-) in the intracellular. D-Fructose 6-phosphate:D-glyceraldehyde-3-phosphate glycolaldehyde transferase (EC 2.2.1.1), encoded by WA5_1512. KEGG R01067, R01830.
- H(+) + 3-phosphonato-D-glyceroyl phosphate(4-) + NADPH <=> NADP(+) + D-glyceraldehyde 3-phosphate + phosphate in the intracellular. D-glyceraldehyde-3-phosphate:NADP+ oxidoreductase (phosphorylating) (EC 1.2.1.13, 1.2.1.59), encoded by WA5_0900 or WA5_1526. KEGG R01063.
- H(+) + oxaloacetate + NADPH <=> NADP(+) + (S)-malate in the intracellular. (S)-malate:NADP+ oxidoreductase (EC 1.1.1.299, 1.1.1.82), encoded by WA5_2297. KEGG R00343.
- H(+) + NADH(2-) + oxaloacetate <=> NAD(+) + (S)-malate in the intracellular. (S)-malate:NAD+ oxidoreductase (EC 1.1.1.299, 1.1.1.37, 1.1.1.38), encoded by WA5_2297. KEGG R00342.
- NAD(+) + (S)-malate <=> NADH(2-) + CO(2) + pyruvate in the intracellular. (S)-malate:NAD+ oxidoreductase (decarboxylating) (EC 1.1.1.38, 1.1.1.39, 1.1.1.40, 4.1.1.3), encoded by WA5_2904. KEGG R00214.
- H(+) + oxaloacetate + phosphate <=> CO(2) + H2O + phosphoenolpyruvate in the intracellular. phosphate:oxaloacetate carboxy-lyase (adding phosphate;phosphoenolpyruvate-forming) (EC 4.1.1.31), encoded by WA5_1523 or WA5_2765. KEGG R00345.
- CO(2) + ADP + phosphoenolpyruvate <=> ATP + oxaloacetate in the intracellular. ATP:oxaloacetate carboxy-lyase (transphosphorylating;phosphoenolpyruvate-forming) (EC 4.1.1.49), encoded by WA5_1523 or WA5_2765. KEGG R00341.
- oxaloacetate + L-glutamate <=> 2-oxoglutarate + L-aspartate(1-) in the intracellular. L-Aspartate:2-oxoglutarate aminotransferase (EC 2.6.1.1), encoded by WA5_2747. KEGG R00355.
- pyruvate + L-glutamate <=> 2-oxoglutarate + L-alanine zwitterion in the intracellular. L-Alanine:2-oxoglutarate aminotransferase (EC 2.6.1.2), encoded by WA5_2747. KEGG R00258.
- H2O + D-fructofuranose 1,6-bisphosphate(4-) <=> beta-D-fructofuranose 6-phosphate(2-) + phosphate in the intracellular. D-Fructose-1,6-bisphosphate 1-phosphohydrolase (EC 3.1.3.11), encoded by WA5_0976 or WA5_1202. KEGG R00762, R04780.
- D-erythrose 4-phosphate(2-) + glycerone phosphate <=> sedoheptulose 1,7-bisphosphate(4-) in the intracellular. Sedoheptulose 1,7-bisphosphate D-glyceraldehyde-3-phosphate-lyase (EC 4.1.2.-, 4.1.2.13), encoded by WA5_2673. KEGG R01829.
- 3-phosphonato-D-glyceroyl phosphate(4-) + ADP <=> 3-phospho-D-glycerate + ATP in the intracellular. ATP:3-phospho-D-glycerate 1-phosphotransferase (EC 2.7.2.3), encoded by WA5_1525. KEGG R01512.

Genes: WA5_2673, WA5_0900, WA5_1526, WA5_1524, WA5_0976, WA5_1202, WA5_1525, WA5_2297, WA5_1512, WA5_2337, WA5_1536, WA5_2747, WA5_1523, WA5_2765, WA5_2904

Subsystem: Carbon fixation in photosynthetic organisms